1437007.3 (emmamglass/PATHGENN): Amino sugar and nucleotide sugar metabolism
Organism: Streptococcus pyogenes STAB902
12 reactions and 13 genes.
The model file names no subsystems; reactions are grouped by the subsystem or pathway that their identifiers have in BiGG, VMH, KEGG or MetaCyc, so a group may be only a fragment of its pathway.
The model names genes by KEGG entries, such as spg:SpyM3_1475. These are probably homologs, not this organism's own genes.

- N-Acetyl-D-glucosamine 6-phosphate + H2O ⇌ Acetate + D-Glucosamine phosphate in the cytosol. N-Acetyl-D-glucosamine-6-phosphate amidohydrolase (EC 3.5.1.25), encoded by spg:SpyM3_1475.
- H2O + D-Glucosamine phosphate ⇌ NH3 + 6-O-phosphonato-beta-D-fructofuranose in the cytosol. D-Glucosamine-6-Phosphate Aminohydrolase (Ketol Isomerizing) (EC 3.5.99.6), encoded by spg:SpyM3_1065.
- D-Glucosamine phosphate ⇌ D-Glucosamine1-phosphate in the cytosol. Phosphoglucosamine Mutase (EC 5.4.2.10), encoded by sps:SPs1182.
- Acetyl-CoA + D-Glucosamine1-phosphate → CoA + H+ + N-Acetyl-D-glucosamine1-phosphate in the cytosol. Glucosamine-1-Phosphate N-Acetyltransferase (EC 2.3.1.157), encoded by spg:SpyM3_0312.
- N-Acetyl-D-glucosamine1-phosphate + UTP ⇌ PPi + UDP-N-acetylglucosamine in the cytosol. Udp-N-Acetylglucosamine Diphosphorylase (EC 2.7.7.23), encoded by spg:SpyM3_0312.
- UDP-N-acetylglucosamine + Phosphoenolpyruvate → UDP-N-acetylglucosamine enolpyruvate + Phosphate in the cytosol. Phosphoenolpyruvate:Udp-N-Acetyl-D-Glucosamine 1-Carboxyvinyl-Transferase (EC 2.5.1.7), encoded by spg:SpyM3_0502 or sps:SPs0827.
- UDP-MurNAc + NADP ⇌ UDP-N-acetylglucosamine enolpyruvate + NADPH + H+ in the cytosol. UDP-N-acetylmuramate:NADP+ oxidoreductase (EC 1.1.1.158, 1.3.1.98), encoded by spg:SpyM3_0763.
- UDP-MurNAc + NAD ⇌ NADH + H+ + UDP-N-acetylglucosamine enolpyruvate in the cytosol. UDP-N-acetylmuramate:NADP+ oxidoreductase (EC 1.1.1.158, 1.3.1.98), encoded by spg:SpyM3_0763.
- Chitobiose + H2O ⇌ 2 N-Acetyl-beta-D-glucosamine in the cytosol. chitobiose N-acetylglucosaminohydrolase (EC 3.2.1.52), encoded by fbe:FF125_09250 or cprv:CYPRO_2013 or stv:V470_10735.
- N-Acetyl-D-glucosamine 6-phosphate ⇌ N-Acetylmannosamine 6-phosphate in the cytosol. N-Acetyl-D-glucosamine 6-phosphate 2-epimerase (EC 5.1.3.9), encoded by spg:SpyM3_0179.
- 5-acetamido-3,5-dideoxy-D-glycero-beta-D-galacto-non-2-ulopyranosonate ⇌ N-Acetyl-D-mannosamine + Pyruvate in the cytosol. N-Acetylneuraminate pyruvate-lyase (N-acetyl-D-mannosamine-forming) (EC 4.1.3.3), encoded by spg:SpyM3_0185.
- UDP-L-Ara4FN + H+ + Undecaprenylphosphate ⇌ Undecaprenyl phosphate alpha-L-Ara4FN + UDP in the cytosol. Udp-4-Deoxy-4-Formamido-L-Arabinose:Undecaprenyl-Phosphate 4-Deoxy-4-Formamido-L-Arabinosyltransferase (EC 2.4.2.-, 2.7.8.30), encoded by acii:C4901_01075.